# Ribosome - Curtobacterium sp. SGAir0471
KEGG pathway cug03010
Organism: Curtobacterium sp. SGAir0471 (Prokaryotes > Bacteria > Actinomycetota > Curtobacterium)
The steps and any description are KEGG's general ones. This genome's genes are matched to them by orthology.
Class: Genetic Information Processing > Translation

## Genes
- C1N91_05610: 16S ribosomal RNA [K01977]
- C1N91_10125: 16S ribosomal RNA [K01977]
- C1N91_14040: 16S ribosomal RNA [K01977]
- C1N91_14060: 16S ribosomal RNA [K01977]
- C1N91_05615: 23S ribosomal RNA [K01980]
- C1N91_10120: 23S ribosomal RNA [K01980]
- C1N91_14035: 23S ribosomal RNA [K01980]
- C1N91_14055: 23S ribosomal RNA [K01980]
- rrf (C1N91_05620): 5S ribosomal RNA [K01985]
- rrf (C1N91_10115): 5S ribosomal RNA [K01985]
- rrf (C1N91_14030): 5S ribosomal RNA [K01985]
- rrf (C1N91_14050): 5S ribosomal RNA [K01985]
- C1N91_08700: 30S ribosomal protein S1 [K02945]
- rpsB (C1N91_09785): 30S ribosomal protein S2 [K02967]
- C1N91_15355: 30S ribosomal protein S3 [K02982]
- C1N91_08975: 30S ribosomal protein S4 [K02986]
- C1N91_15305: 30S ribosomal protein S5 [K02988]
- C1N91_16395: 30S ribosomal protein S6 [K02990]
- C1N91_15415: 30S ribosomal protein S7 [K02992]
- C1N91_15320: 30S ribosomal protein S8 [K02994]
- C1N91_15200: 30S ribosomal protein S9 [K02996]
- C1N91_15390: 30S ribosomal protein S10 [K02946]
- C1N91_15255: 30S ribosomal protein S11 [K02948]
- C1N91_15420: 30S ribosomal protein S12 [K02950]
- C1N91_15260: 30S ribosomal protein S13 [K02952]
- C1N91_01640: 30S ribosomal protein S14 [K02954]
- C1N91_05185: 30S ribosomal protein S15 [K02956]
- C1N91_09865: 30S ribosomal protein S16 [K02959]
- C1N91_15340: 30S ribosomal protein S17 [K02961]
- rpsR (C1N91_16385): 30S ribosomal protein S18 [K02963]
- C1N91_15365: 30S ribosomal protein S19 [K02965]
- C1N91_06450: 30S ribosomal protein S20 [K02968]
- C1N91_11155: 50S ribosomal protein L1 [K02863]
- C1N91_15370: 50S ribosomal protein L2 [K02886]
- C1N91_15385: 50S ribosomal protein L3 [K02906]
- C1N91_15380: 50S ribosomal protein L4 [K02926]
- C1N91_15325: 50S ribosomal protein L5 [K02931]
- C1N91_15315: 50S ribosomal protein L6 [K02933]
- C1N91_16380: 50S ribosomal protein L9 [K02939]
- C1N91_11080: 50S ribosomal protein L10 [K02864]
- rplK (C1N91_11160): 50S ribosomal protein L11 [K02867]
- C1N91_11075: 50S ribosomal protein L7/L12 [K02935]
- C1N91_15205: 50S ribosomal protein L13 [K02871]
- C1N91_15335: 50S ribosomal protein L14 [K02874]
- C1N91_15295: 50S ribosomal protein L15 [K02876]
- C1N91_15350: 50S ribosomal protein L16 [K02878]
- C1N91_15245: 50S ribosomal protein L17 [K02879]
- C1N91_15310: 50S ribosomal protein L18 [K02881]
- C1N91_09840: 50S ribosomal protein L19 [K02884]
- C1N91_14125: 50S ribosomal protein L20 [K02887]
- rplU (C1N91_04970): 50S ribosomal protein L21 [K02888]
- C1N91_15360: 50S ribosomal protein L22 [K02890]
- C1N91_15375: 50S ribosomal protein L23 [K02892]
- C1N91_15330: 50S ribosomal protein L24 [K02895]
- C1N91_03600: 50S ribosomal protein L25 [K02897]
- C1N91_04975: 50S ribosomal protein L27 [K02899]
- rpmB (C1N91_01630): 50S ribosomal protein L28 [K02902]
- C1N91_15345: 50S ribosomal protein L29 [K02904]
- C1N91_15300: 50S ribosomal protein L30 [K02907]
- rpmE2 (C1N91_08520): type B 50S ribosomal protein L31 [K02909]
- rpmF (C1N91_09920): 50S ribosomal protein L32 [K02911]
- rpmG (C1N91_01635): 50S ribosomal protein L33 [K02913]
- C1N91_16470: 50S ribosomal protein L34 [K02914]
- C1N91_14130: 50S ribosomal protein L35 [K02916]
- C1N91_11960: 50S ribosomal protein L36 [K02919]
- C1N91_15265: 50S ribosomal protein L36 [K02919]
